universe_cyanobacteria (cdanielmachado/carveme): Lipopolysaccharide Biosynthesis / Recycling
Organism: an organism or community that the file does not name
11 reactions.
The model file names no subsystems; reactions are grouped by the subsystem or pathway that their identifiers have in BiGG, VMH, KEGG or MetaCyc, so a group may be only a fragment of its pathway.

reaction | equation | compartment | EC | gene rule | PMID
KDOPS: 3-deoxy -D-manno-octulosonic -acid 8-phosphate synthase | D-Arabinose 5-phosphate + H2O + Phosphoenolpyruvate -> 3-Deoxy-D-manno-octulosonate 8-phosphate + Phosphate | cytosol | 2.5.1.55 | - | -
KDOPP: 3-deoxy-manno-octulosonate-8-phosphatase | H2O + 3-Deoxy-D-manno-octulosonate 8-phosphate -> 3-Deoxy-D-manno-2-octulosonate + Phosphate | cytosol | 3.1.3.45 | - | -
KDOCT2: 3-deoxy-manno-octulosonate cytidylyltransferase | CTP + 3-Deoxy-D-manno-2-octulosonate -> CMP-3-deoxy-D-manno-octulosonate + Diphosphate | cytosol | 2.7.7.38 | - | -
MOAT: 3-deoxy-D-manno-octulosonic acid transferase | CMP-3-deoxy-D-manno-octulosonate + 2,3,2'3'-Tetrakis(beta-hydroxymyristoyl)-D-glucosaminyl-1,6-beta-D-glucosamine 1,4'-bisphosphate -> CMP + H+ + KDO-lipid IV(A) | cytosol | 2.4.99.12 | - | -
MOAT2: 3-deoxy-D-manno-octulosonic acid transferase | CMP-3-deoxy-D-manno-octulosonate + KDO-lipid IV(A) -> CMP + H+ + KDO(2)-lipid IV(A) | cytosol | 2.4.99.13 | - | -
UAGAAT: UDP-N-acetylglucosamine acyltransferase | (R)-3-Hydroxytetradecanoyl-[acyl-carrier protein] + UDP-N-acetyl-D-glucosamine <-> Acyl carrier protein + UDP-3-O-(3-hydroxytetradecanoyl)-N-acetylglucosamine | cytosol | 2.3.1.129 | - | -
UHGADA: UDP-3-O-acetylglucosamine deacetylase | H2O + UDP-3-O-(3-hydroxytetradecanoyl)-N-acetylglucosamine -> Acetate + UDP-3-O-(3-hydroxytetradecanoyl)-D-glucosamine | cytosol | 3.5.1.108 | - | -
U23GAAT: UDP-3-O-(3-hydroxymyristoyl)glucosamine acyltransferase | (R)-3-Hydroxytetradecanoyl-[acyl-carrier protein] + UDP-3-O-(3-hydroxytetradecanoyl)-D-glucosamine -> Acyl carrier protein + H+ + UDP-2,3-bis(3-hydroxytetradecanoyl)glucosamine | cytosol | 2.3.1.191 | - | -
LPADSS: Lipid A disaccaride synthase | 2,3-Bis(3-hydroxytetradecanoyl)-beta-D-glucosaminyl 1-phosphate + UDP-2,3-bis(3-hydroxytetradecanoyl)glucosamine -> H+ + Lipid A Disaccharide + UDP | cytosol | 2.4.1.182 | - | -
TDSK: Tetraacyldisaccharide 4'kinase | ATP + Lipid A Disaccharide -> ADP + H+ + 2,3,2'3'-Tetrakis(beta-hydroxymyristoyl)-D-glucosaminyl-1,6-beta-D-glucosamine 1,4'-bisphosphate | cytosol | 2.7.1.130 | - | -
USHD: UDP-sugar hydrolase | H2O + UDP-2,3-bis(3-hydroxytetradecanoyl)glucosamine -> 2 H+ + 2,3-Bis(3-hydroxytetradecanoyl)-beta-D-glucosaminyl 1-phosphate + UMP | cytosol | 3.6.1.54 | - | -